A KEGG organism pathway
Organism: Escherichia coli O45:K1:H7 S88 (ExPEC) (Prokaryotes > Bacteria > Enterobacteria > Escherichia)
Genes are placed on KEGG's reference pathway by orthology. The organism may not use every step.

Reactions:
* sn-Glycerol 3-phosphate => 1-Acyl-sn-glycerol 3-phosphate. sn-Glycerol 3-phosphate + Acyl-CoA <=> 1-Acyl-sn-glycerol 3-phosphate + CoA (R00851, EC 2.3.1.15). Catalysed by glycerol-3-phosphate O-acyltransferase: plsB (ECS88_4514).
* 1-Acyl-sn-glycerol 3-phosphate => Phosphatidate. Phosphatidate + CoA <=> 1-Acyl-sn-glycerol 3-phosphate + Acyl-CoA (R02241, EC 2.3.1.51). Catalysed by 1-acyl-sn-glycerol-3-phosphate acyltransferase: plsC (ECS88_3406).
* Glycerol => sn-Glycerol 3-phosphate. ATP + Glycerol <=> ADP + sn-Glycerol 3-phosphate (R00847, EC 2.7.1.30). Catalysed by glycerol kinase: glpK (ECS88_4376).
* Acyl phosphate + sn-Glycerol 3-phosphate => 1-Acyl-sn-glycerol 3-phosphate. Acyl phosphate + sn-Glycerol 3-phosphate <=> 1-Acyl-sn-glycerol 3-phosphate + Orthophosphate (R12241, EC 2.3.1.275). Catalysed by acyl phosphate:glycerol-3-phosphate acyltransferase: plsY (ECS88_3457).
* 1,2-Diacyl-sn-glycerol => Phosphatidate. ATP + 1,2-Diacyl-sn-glycerol <=> ADP + Phosphatidate (R02240, EC 2.7.1.107). Catalysed by diacylglycerol kinase (ATP): dgkA (ECS88_4515).
* Digalactosyl-diacylglycerol => 1,2-Diacyl-3-beta-D-galactosyl-sn-glycerol. Digalactosyl-diacylglycerol + H2O <=> 1,2-Diacyl-3-beta-D-galactosyl-sn-glycerol + D-Galactose (R04470, EC 3.2.1.22). Catalysed by alpha-galactosidase: melA (ECS88_4621).
* Glycerol <=> Glycerone. Glycerol + NAD+ <=> Glycerone + NADH + H+ (R01034, EC 1.1.1.6). Catalysed by glycerol dehydrogenase: gldA (ECS88_4401).
* Glycerone => Glycerone phosphate. Phosphoenolpyruvate + Glycerone <=> Pyruvate + Glycerone phosphate (R01012, EC 2.7.1.121). Catalysed by phosphoenolpyruvate---glycerone phosphotransferase subunit DhaK: dhaK (ECS88_1268); phosphoenolpyruvate---glycerone phosphotransferase subunit DhaL: dhaL (ECS88_1267); phosphoenolpyruvate---glycerone phosphotransferase subunit DhaM: dhaH (ECS88_1266).
* D-Glycerate => 2-Phospho-D-glycerate. D-Glycerate + ATP <=> 2-Phospho-D-glycerate + ADP (R08572, EC 2.7.1.165). Catalysed by glycerate 2-kinase: glxK (ECS88_0513), garK (ECS88_3512).
* Glycerol <=> D-Glyceraldehyde. Glycerol + NADP+ <=> D-Glyceraldehyde + NADPH + H+ (R01041, EC 1.1.1.2). Catalysed by alcohol dehydrogenase (NADP+): yahK (ECS88_0338).
* Acyl-[acyl-carrier protein] => Acyl phosphate. Acyl-[acyl-carrier protein] + Orthophosphate <=> Acyl phosphate + Acyl-carrier protein (R12240, EC 2.3.1.274). Catalysed by phosphate acyltransferase: plsX (ECS88_1104).

Compounds on the reference map, across all species:
UDP-glucose; Acyl-CoA; sn-Glycerol 3-phosphate; D-Glucose 1-phosphate; Glycerone phosphate; Glycerol; Fatty acid; Acyl-[acyl-carrier protein]; Glycerone; 3-Phospho-D-glycerate; D-Glycerate; Phosphatidate; Triacylglycerol; D-Glyceraldehyde; 2-Phospho-D-glycerate; 1,2-Diacyl-sn-glycerol; 1-Acyl-sn-glycerol 3-phosphate; 3-Hydroxypropanal; 1-Acylglycerol; Acyl phosphate; Propane-1,3-diol; 1,2-Diacyl-3-beta-D-galactosyl-sn-glycerol; 3-D-Glucosyl-1,2-diacylglycerol; 2-Acyl-3-O-(beta-D-galactosyl)-sn-glycerol; 1,2-Diacyl-3-[3-(alpha-D-N-acetylneuraminyl)-beta-D-galactosyl]-sn-glycerol; 3-beta-D-Galactosyl-sn-glycerol; Digalactosyl-diacylglycerol; Acyl1-monogalactosyl-diacylglycerol; Diglucosyldiacylglycerol; Glycerophosphoglycoglycerolipid; Lipoteichoic acid; 1,2-Diacyl-3-alpha-D-glucosyl-sn-glycerol; alpha-Kojibiosyldiacylglycerol; UDP-6-sulfoquinovose; Sulfoquinovosyldiacylglycerol; Glycerophosphoglycoglycerolipid; Lipoteichoic acid; 1,2-Diacyl-3-O-[beta-D-galactosyl-(1->6)-beta-D-galactosyl]-sn-glycerol

The pathway described above: Glycerolipid metabolism - Escherichia coli O45:K1:H7 S88 (ExPEC)
KEGG pathway ecz00561
Class: Metabolism > Lipid metabolism

Related pathways:
* Glycolysis / Gluconeogenesis; Fatty acid degradation; Glycerophospholipid metabolism
